Porphyrin and chlorophyll metabolism in Treponema pallidum subsp. pallidum str. Nichols
Subsystem of 243276.9 (emmamglass/PATHGENN), a genome-scale metabolic model of Treponema pallidum subsp. pallidum str. Nichols. It holds 5 reactions and 8 genes.
The model file names no subsystems; reactions are grouped by the subsystem or pathway that their identifiers have in BiGG, VMH, KEGG or MetaCyc, so a group may be only a fragment of its pathway.
Identifiers like cdh:CDB402_1400 are KEGG genes, often of other species, which seem to stand in for this genome's matching genes.

1. Magnesium-protoporphyrin IX chelatase (rxn38539_c), EC 6.6.1.1
   Mg + Protoporphyrin + H2O + ATP <=> Mg-protoporphyrin IX + ADP + Phosphate + 3 H+  (cytosol)
   Genes: cdh:CDB402_1400

2. alpha-ribazole 5-phosphate phosphatase (rxn03150_c), EC 3.1.3.73
   alpha-Ribazole 5'-phosphate + H2O => alpha-Ribazole + Phosphate  (cytosol)
   Genes: kre:GWK63_00375

3. Coproporphyrinogen-Iii:S-Adenosyl-L-Methionine Oxidoreductase(Decarboxylating) (rxn32318_c), EC 1.3.98.3, 1.3.99.22
   CoproporphyrinogenIII + 2 S-Adenosyl-L-methionine <=> ProtoporphyrinogenIX + 2 5'-Deoxyadenosine + 2 CO2 + 2 L-Methionine  (cytosol)
   Genes: ssg:Selsp_1763 or dfg:B0537_14340

4. (S)-4-Amino-5-oxopentanoate 4,5-aminomutase (rxn38136_c), EC 5.4.3.8
   L-Glutamate1-semialdehyde <=> 5-Aminolevulinate  (cytosol)
   Genes: mgy:MGMSRv2__0130

5. S-Adenosyl-L-Methionine:Cobalt-Precorrin-5B (C1)-Methyltransferase (rxn07587_c), EC 2.1.1.195
   Cobalt-precorrin 5B + S-Adenosyl-L-methionine <=> Cobalt-precorrin 6 + S-Adenosyl-homocysteine + H+  (cytosol)
   Genes: fpr:FP2_02770 or pth:PTH_0951 or fpra:CG447_11805

Genes: cdh:CDB402_1400, kre:GWK63_00375, ssg:Selsp_1763, dfg:B0537_14340, mgy:MGMSRv2__0130, fpr:FP2_02770, pth:PTH_0951, fpra:CG447_11805